# De Novo Triacylglycerol Biosynthesis TG(19:0/i-24:0/i-19:0) (SMP0101773, PW102813)

Organism: Mus musculus
Category: Metabolic
Propagated by homology from PW034498

## Description
A triglyceride (TG, triacylglycerol, TAG, or triacylglyceride) is an ester derived from glycerol and three fatty acids. Triglycerides are the main constituents of body fat in humans and other animals, as well as vegetable fat. They are also present in the blood to enable the bidirectional transference of adipose fat and blood glucose from the liver, and are a major component of human skin oils (Wikipedia). De novo biosynthesis of triglycerides is also known as the phosphatidic acid pathway, and it is mainly associated with the liver and adipose tissue. All membrane-localized enzymes are coloured dark green in the image. First, dihydroxyacetone phosphate (or glycerone phosphate) from glycolysis is used by the cytosolic enzyme glycerol-3-phosphate dehydrogenase [NAD(+)] to synthesize sn-glycerol 3-phosphate. Second, the mitochondrial outer membrane enzyme glycerol-3-phosphate acyltransferase esterifies an acyl-group to the sn-1 position of sn-glycerol 3-phosphate to form 1-acyl-sn-glycerol 3-phosphate (lysophosphatidic acid or LPA). The next three steps are localized to the endoplasmic reticulum membrane. The enzyme 1-acyl-sn-glycerol-3-phosphate acyltransferase converts LPA into phosphatidic acid (1,2-diacyl-sn-glycerol 3-phosphate) by esterifying an acyl-group to the sn-2 position of the glycerol backbone. Next, magnesium-dependent phosphatidate phosphatase catalyzes the conversion of phosphatidic acid into diacylglycerol. Last, the enzyme diacylglycerol O-acyltransferase synthesizes triacylglycerol from diacylglycerol and a fatty acyl-CoA.

## Proteins
Diacylglycerol O-acyltransferase 1 (Dgat1, Q9Z2A7); Glycerol-3-phosphate acyltransferase 1, mitochondrial (Gpam, Q61586); Phosphatidate phosphatase LPIN1 (Lpin1, Q91ZP3); 1-acyl-sn-glycerol-3-phosphate acyltransferase beta (Agpat2, Q8K3K7); Glycerol-3-phosphate dehydrogenase [NAD(+)], cytoplasmic (Gpd1, P13707)

## Metabolites
Coenzyme A; DG(19:0/i-24:0/0:0); Dihydroxyacetone phosphate; Glycerol 3-phosphate; Hydrogen Ion; Isononadecanoyl-CoA; Isotetracosanoyl-CoA; LPA(19:0/0:0); NAD; NADH; Nonadecanoyl-CoA; PA(19:0/i-24:0); Phosphate; TG(19:0/i-24:0/i-19:0); Water

## Steps
1. NADH + Dihydroxyacetone phosphate + Hydrogen Ion => NAD + Glycerol 3-phosphate; catalysed by Glycerol-3-phosphate dehydrogenase [NAD(+)], cytoplasmic (Gpd1)
2. Nonadecanoyl-CoA + Glycerol 3-phosphate => Coenzyme A + LPA(19:0/0:0); catalysed by Glycerol-3-phosphate acyltransferase 1, mitochondrial (Gpam)
3. Transport: LPA(19:0/0:0) [Mitochondrial Outer Membrane] => LPA(19:0/0:0) [Endoplasmic Reticulum Membrane]
4. Isotetracosanoyl-CoA + LPA(19:0/0:0) => Coenzyme A + PA(19:0/i-24:0); catalysed by 1-acyl-sn-glycerol-3-phosphate acyltransferase beta (Agpat2)
5. Water + PA(19:0/i-24:0) => DG(19:0/i-24:0/0:0) + Phosphate; catalysed by Phosphatidate phosphatase LPIN1 (Lpin1)
6. DG(19:0/i-24:0/0:0) + Isononadecanoyl-CoA => Coenzyme A + TG(19:0/i-24:0/i-19:0); catalysed by Diacylglycerol O-acyltransferase 1 (Dgat1)

## Linked pathways
Glycolysis via Dihydroxyacetone phosphate

## References
PMID 8944226